Cardiolipin Biosynthesis CL(18:1(11Z)/20:0/20:0/22:0) (SMP0099663, PW100686)

Organism: Drosophila melanogaster
Category: Metabolite Pathway / Metabolic

Summary
Cardiolipin (CL) is an important component of the inner mitochondrial membrane where it constitutes about 20% of the total lipid composition. It is essential for the optimal function of numerous enzymes that are involved in mitochondrial energy metabolism (Wikipedia). Cardiolipin biosynthesis occurs mainly in the mitochondria, but there also exists an alternative synthesis route for CDP-diacylglycerol that takes place in the endoplasmic reticulum. This second route may supplement this pathway. All membrane-localized enzymes are coloured dark green in the image. First, dihydroxyacetone phosphate (or glycerone phosphate) from glycolysis is used by the cytosolic enzyme glycerol-3-phosphate dehydrogenase [NAD(+)] to synthesize sn-glycerol 3-phosphate. Second, the mitochondrial outer membrane enzyme glycerol-3-phosphate acyltransferase esterifies an acyl-group to the sn-1 position of sn-glycerol 3-phosphate to form 1-acyl-sn-glycerol 3-phosphate (lysophosphatidic acid or LPA). Third, the enzyme 1-acyl-sn-glycerol-3-phosphate acyltransferase converts LPA into phosphatidic acid (PA or 1,2-diacyl-sn-glycerol 3-phosphate) by esterifying an acyl-group to the sn-2 position of the glycerol backbone. PA is then transferred to the inner mitochondrial membrane to continue cardiolipin synthesis. Fourth, magnesium-dependent phosphatidate cytidylyltransferase catalyzes the conversion of PA into CDP-diacylglycerol. Fifth, CDP-diacylglycerol--glycerol-3-phosphate 3-phosphatidyltransferase synthesizes phosphatidylglycerophosphate (PGP). Sixth, phosphatidylglycerophosphatase and protein-tyrosine phosphatase dephosphorylates PGP to form phosphatidylglycerol (PG). Last, cardiolipin synthase catalyzes the synthesis of cardiolipin by transferring a phosphatidyl group from a second CDP-diacylglycerol to PG. It requires a divalent metal cation cofactor.

Proteins
Phosphatidate cytidylyltransferase (CdsA-RA, B6IDT4); BcDNA.GH07066 (mino, Q9Y137); 1-acyl-sn-glycerol-3-phosphate acyltransferase (Agpat1, Q9VYJ4); Glycerol-3-phosphate dehydrogenase [NAD(+)], cytoplasmic (Gpdh, Q9VML0); CDP-diacylglycerol--glycerol-3-phosphate 3-phosphatidyltransferase (PL D, Q9VE36); Phosphatidylglycerophosphatase and protein-tyrosine phosphatase 1 (PTPMT1, Q9VCI6); Probable cardiolipin synthase (CMP-forming) (CLS, Q9VBN4)

Metabolites
CDP-DG(18:1(11Z)/20:0); CDP-DG(20:0/22:0); CL(18:1(11Z)/20:0/20:0/22:0); Coenzyme A; Cytidine monophosphate; Cytidine triphosphate; Dihydroxyacetone phosphate; Eicosanoyl-CoA; Glycerol 3-phosphate; Hydrogen Ion; LPA(18:1(11Z)/0:0); NAD; NADH; PA(18:1(11Z)/20:0); PG(18:1(11Z)/20:0); PGP(18:1(11Z)/20:0); Phosphate; Pyrophosphate; Water; cis-Vaccenoyl-CoA

Reactions
1. NADH + Dihydroxyacetone phosphate + Hydrogen Ion => NAD + Glycerol 3-phosphate; catalysed by Glycerol-3-phosphate dehydrogenase [NAD(+)], cytoplasmic (Gpdh)
2. Glycerol 3-phosphate + cis-Vaccenoyl-CoA => Coenzyme A + LPA(18:1(11Z)/0:0); catalysed by BcDNA.GH07066 (mino)
3. Eicosanoyl-CoA + LPA(18:1(11Z)/0:0) => Coenzyme A + PA(18:1(11Z)/20:0); catalysed by 1-acyl-sn-glycerol-3-phosphate acyltransferase (Agpat1)
4. Transport: PA(18:1(11Z)/20:0) [Mitochondrial Outer Membrane] => PA(18:1(11Z)/20:0) [Mitochondrial Inner Membrane]
5. Cytidine triphosphate + PA(18:1(11Z)/20:0) => Pyrophosphate + CDP-DG(18:1(11Z)/20:0); catalysed by Phosphatidate cytidylyltransferase (CdsA-RA); EC 2.7.7.41
6. CDP-DG(18:1(11Z)/20:0) + Glycerol 3-phosphate => Cytidine monophosphate + PGP(18:1(11Z)/20:0); catalysed by CDP-diacylglycerol--glycerol-3-phosphate 3-phosphatidyltransferase (PL D); EC 2.7.8.5
7. Water + PGP(18:1(11Z)/20:0) => PG(18:1(11Z)/20:0) + Phosphate; catalysed by Phosphatidylglycerophosphatase and protein-tyrosine phosphatase 1 (PTPMT1)
8. PG(18:1(11Z)/20:0) + CDP-DG(20:0/22:0) => Cytidine monophosphate + CL(18:1(11Z)/20:0/20:0/22:0); catalysed by Probable cardiolipin synthase (CMP-forming) (CLS)

Linked pathways
Glycolysis via Dihydroxyacetone phosphate

References
PMID 21676256, PMID 22409430, PMID 21985965, PMID 10731132, PMID 12537568, PMID 12537572